genome-scale metabolic model for Pseudomonas aeruginosa PAO1 (medeirosfilho1/Integration-paeruginosa): Secondary transporter (part 3 of 3)
Organism: Pseudomonas aeruginosa PAO1
195 reactions and 125 genes.

125. 2',3'-Cyclic CMP transport via proton symport (periplasm to cytoplasm, reversible) (rxn11401)
   H+ [cytosol] + 2',3'-Cyclic CMP [cytosol] <-> H+ [periplasm] + 2',3'-Cyclic CMP [periplasm]
   Genes: null
   Note: PROTEIN_ASSOCIATION: null
PROTEIN_CLASS: null
SOURCE: Opt208964
DGR: 0
DGR_ERROR: 2
KEGG: null
METACYC: null
BIGG: null
IMO1056: null
KEGG_PATHWAY: null
METACYC_PATHWAY: null
MODELSEED_PATHWAY: null
REFERENCES: null

126. 2',3'-Cyclic UMP transport via proton symport (periplasm to cytoplasm, reversible) (rxn11402)
   H+ [cytosol] + 2',3'-Cyclic UMP [cytosol] <-> H+ [periplasm] + 2',3'-Cyclic UMP [periplasm]
   Genes: null
   Note: PROTEIN_ASSOCIATION: null
PROTEIN_CLASS: null
SOURCE: Opt208964
DGR: 0
DGR_ERROR: 2
KEGG: null
METACYC: null
BIGG: null
IMO1056: null
KEGG_PATHWAY: null
METACYC_PATHWAY: null
MODELSEED_PATHWAY: null
REFERENCES: null

127. Uridine 2'-phosphate transport via proton symport (periplasm to cytoplasm, reversible) (rxn11403)
   H+ [cytosol] + Uridine 2'-phosphate [cytosol] <-> H+ [periplasm] + Uridine 2'-phosphate [periplasm]
   Genes: null
   Note: PROTEIN_ASSOCIATION: null
PROTEIN_CLASS: null
SOURCE: Opt208964
DGR: 0
DGR_ERROR: 2
KEGG: null
METACYC: null
BIGG: null
IMO1056: null
KEGG_PATHWAY: null
METACYC_PATHWAY: null
MODELSEED_PATHWAY: null
REFERENCES: null

128. L-Threonine phosphate transport via proton symport (periplasm to cytoplasm, reversible) (rxn11407)
   H+ [cytosol] + L-Threonine phosphate [cytosol] <-> H+ [periplasm] + L-Threonine phosphate [periplasm]
   Genes: null
   Note: PROTEIN_ASSOCIATION: null
PROTEIN_CLASS: null
SOURCE: Opt208964
DGR: 0
DGR_ERROR: 2
KEGG: null
METACYC: null
BIGG: null
IMO1056: null
KEGG_PATHWAY: null
METACYC_PATHWAY: null
MODELSEED_PATHWAY: null
REFERENCES: null

129. Malonate transport via sodium symport (periplasm to cytoplasm, reversible) (rxn12432)
   Malonate [periplasm] + Na+ [periplasm] <-> Malonate [cytosol] + Na+ [cytosol]
   Genes: PA0215 and PA0216
   Note: PROTEIN_ASSOCIATION: PA0215 and PA0216
PROTEIN_CLASS: 2.A.70
SOURCE: iMO1056|Opt208964
DGR: 0
DGR_ERROR: 2
KEGG: null
METACYC: null
BIGG: null
IMO1056: MALNtir
KEGG_PATHWAY: null
METACYC_PATHWAY: null
MODELSEED_PATHWAY: null
REFERENCES: null

130. Benzoate transport via proton symport (periplasm to cytoplasm, reversible) (rxn12435)
   H+ [periplasm] + Benzoate [periplasm] -> H+ [cytosol] + Benzoate [cytosol]
   Genes: (PA1651) or (PA4900)
   Note: PROTEIN_ASSOCIATION: PA4900 or PA1651
PROTEIN_CLASS: 1.B.6
SOURCE: Curation
DGR: 0
DGR_ERROR: 2
KEGG: null
METACYC: null
BIGG: null
IMO1056: null
KEGG_PATHWAY: null
METACYC_PATHWAY: null
MODELSEED_PATHWAY: null
REFERENCES: null

131. 2-Oxobutanoate transport via proton symport (periplasm to cytoplasm, reversible) (rxn12522)
   H+ [cytosol] + 2-Oxobutyrate [cytosol] <-> H+ [periplasm] + 2-Oxobutyrate [periplasm]
   Genes: null
   Note: PROTEIN_ASSOCIATION: null
PROTEIN_CLASS: null
SOURCE: Opt208964
DGR: 0
DGR_ERROR: 2
KEGG: null
METACYC: null
BIGG: null
IMO1056: null
KEGG_PATHWAY: null
METACYC_PATHWAY: null
MODELSEED_PATHWAY: null
REFERENCES: null

132. Lanthionine transport via proton antiport (periplasm to cytoplasm, reversible) (rxn12527)
   Lanthionine [cytosol] + H+ [periplasm] <-> H+ [cytosol] + Lanthionine [periplasm]
   Genes: null
   Note: PROTEIN_ASSOCIATION: null
PROTEIN_CLASS: null
SOURCE: Opt208964
DGR: 0
DGR_ERROR: 2
KEGG: null
METACYC: null
BIGG: null
IMO1056: null
KEGG_PATHWAY: null
METACYC_PATHWAY: null
MODELSEED_PATHWAY: null
REFERENCES: null

133. Acetylcysteine transport via proton symport (periplasm to cytoplasm, reversible) (rxn12528)
   H+ [cytosol] + Acetylcysteine [cytosol] <-> H+ [periplasm] + Acetylcysteine [periplasm]
   Genes: null
   Note: PROTEIN_ASSOCIATION: null
PROTEIN_CLASS: null
SOURCE: Opt208964
DGR: 0
DGR_ERROR: 2
KEGG: null
METACYC: null
BIGG: null
IMO1056: null
KEGG_PATHWAY: null
METACYC_PATHWAY: null
MODELSEED_PATHWAY: null
REFERENCES: null

134. L-Djenkolic acid transport via proton symport (periplasm to cytoplasm, reversible) (rxn12534)
   H+ [cytosol] + Djenkolate [cytosol] <-> H+ [periplasm] + Djenkolate [periplasm]
   Genes: null
   Note: PROTEIN_ASSOCIATION: null
PROTEIN_CLASS: null
SOURCE: Opt208964
DGR: 0
DGR_ERROR: 2
KEGG: null
METACYC: null
BIGG: null
IMO1056: null
KEGG_PATHWAY: null
METACYC_PATHWAY: null
MODELSEED_PATHWAY: null
REFERENCES: null

135. Sorbate transport via proton symport (periplasm to cytoplasm, reversible) (rxn12536)
   H+ [cytosol] + sorbate [cytosol] <-> H+ [periplasm] + sorbate [periplasm]
   Genes: null
   Note: PROTEIN_ASSOCIATION: null
PROTEIN_CLASS: null
SOURCE: Opt208964
DGR: 0
DGR_ERROR: 2
KEGG: null
METACYC: null
BIGG: null
IMO1056: null
KEGG_PATHWAY: null
METACYC_PATHWAY: null
MODELSEED_PATHWAY: null
REFERENCES: null

136. Tween 80 transport via proton symport (periplasm to cytoplasm, reversible) (rxn12538)
   H+ [cytosol] + Tween 80 [cytosol] <-> H+ [periplasm] + Tween 80 [periplasm]
   Genes: null
   Note: PROTEIN_ASSOCIATION: null
PROTEIN_CLASS: null
SOURCE: Opt208964
DGR: 0
DGR_ERROR: 2
KEGG: null
METACYC: null
BIGG: null
IMO1056: null
KEGG_PATHWAY: null
METACYC_PATHWAY: null
MODELSEED_PATHWAY: null
REFERENCES: null

137. Glutathione transport via proton symport (periplasm to cytoplasm, reversible) (rxn12539)
   GSH [cytosol] + H+ [cytosol] <-> GSH [periplasm] + H+ [periplasm]
   Genes: null
   Note: PROTEIN_ASSOCIATION: null
PROTEIN_CLASS: null
SOURCE: Opt208964
DGR: 0
DGR_ERROR: 2
KEGG: null
METACYC: null
BIGG: null
IMO1056: null
KEGG_PATHWAY: null
METACYC_PATHWAY: null
MODELSEED_PATHWAY: null
REFERENCES: null

138. Ethionine transport via proton symport (periplasm to cytoplasm, reversible) (rxn12541)
   H+ [cytosol] + Ethionine [cytosol] <-> H+ [periplasm] + Ethionine [periplasm]
   Genes: null
   Note: PROTEIN_ASSOCIATION: null
PROTEIN_CLASS: null
SOURCE: Opt208964
DGR: 0
DGR_ERROR: 2
KEGG: null
METACYC: null
BIGG: null
IMO1056: null
KEGG_PATHWAY: null
METACYC_PATHWAY: null
MODELSEED_PATHWAY: null
REFERENCES: null

139. Sebacic acid transport via proton symport (periplasm to cytoplasm, reversible) (rxn12543)
   2 H+ [cytosol] + sebacate [cytosol] <-> 2 H+ [periplasm] + sebacate [periplasm]
   Genes: null
   Note: PROTEIN_ASSOCIATION: null
PROTEIN_CLASS: null
SOURCE: Opt208964
DGR: 0
DGR_ERROR: 2
KEGG: null
METACYC: null
BIGG: null
IMO1056: null
KEGG_PATHWAY: null
METACYC_PATHWAY: null
MODELSEED_PATHWAY: null
REFERENCES: null

140. 2',3'-Cyclic GMP transport via proton symport (periplasm to cytoplasm, reversible) (rxn12547)
   H+ [cytosol] + 2',3'-Cyclic GMP [cytosol] <-> H+ [periplasm] + 2',3'-Cyclic GMP [periplasm]
   Genes: null
   Note: PROTEIN_ASSOCIATION: null
PROTEIN_CLASS: null
SOURCE: Opt208964
DGR: 0
DGR_ERROR: 2
KEGG: null
METACYC: null
BIGG: null
IMO1056: null
KEGG_PATHWAY: null
METACYC_PATHWAY: null
MODELSEED_PATHWAY: null
REFERENCES: null

141. 4-Hydroxybenzoate transport via proton symport (periplasm to cytoplasm, reversible) (rxn12549)
   H+ [periplasm] + 4-Hydroxybenzoate [periplasm] <-> H+ [cytosol] + 4-Hydroxybenzoate [cytosol]
   Genes: (pcaK) or (PA2006) or (PA2472)
   Note: PROTEIN_ASSOCIATION: PcaK or PA2006 or PA2472
PROTEIN_CLASS: 2.A.1.15
SOURCE: iMO1056|Opt208964
DGR: 0
DGR_ERROR: 2
KEGG: null
METACYC: null
BIGG: null
IMO1056: 4HBZt
KEGG_PATHWAY: null
METACYC_PATHWAY: null
MODELSEED_PATHWAY: null
REFERENCES: null

142. Decanoic acid transport via proton symport (periplasm to cytoplasm, reversible) (rxn12556)
   H+ [cytosol] + Decanoate [cytosol] <-> H+ [periplasm] + Decanoate [periplasm]
   Genes: PA2002
   Note: PROTEIN_ASSOCIATION: PA2002
PROTEIN_CLASS: 2.A.73.1
SOURCE: Opt208964
DGR: 0
DGR_ERROR: 2
KEGG: null
METACYC: null
BIGG: null
IMO1056: null
KEGG_PATHWAY: null
METACYC_PATHWAY: null
MODELSEED_PATHWAY: null
REFERENCES: null

143. (S)-2-Methylmalate transport via proton symport (periplasm to cytoplasm, reversible) (rxn12557)
   2 H+ [cytosol] + S-Citramalate [cytosol] <-> 2 H+ [periplasm] + S-Citramalate [periplasm]
   Genes: null
   Note: PROTEIN_ASSOCIATION: null
PROTEIN_CLASS: null
SOURCE: Opt208964
DGR: 0
DGR_ERROR: 2
KEGG: null
METACYC: null
BIGG: null
IMO1056: null
KEGG_PATHWAY: null
METACYC_PATHWAY: null
MODELSEED_PATHWAY: null
REFERENCES: null

144. Hypotaurine transport via proton symport (periplasm to cytoplasm, reversible) (rxn12560)
   H+ [cytosol] + Hypotaurine [cytosol] <-> H+ [periplasm] + Hypotaurine [periplasm]
   Genes: null
   Note: PROTEIN_ASSOCIATION: null
PROTEIN_CLASS: null
SOURCE: Opt208964
DGR: 0
DGR_ERROR: 2
KEGG: null
METACYC: null
BIGG: null
IMO1056: null
KEGG_PATHWAY: null
METACYC_PATHWAY: null
MODELSEED_PATHWAY: null
REFERENCES: null

145. 3-Hydroxy-2-methylpropanoate transport via proton symport (periplasm to cytoplasm, reversible) (rxn12561)
   H+ [cytosol] + 3-Hydroxyisobutyrate [cytosol] <-> H+ [periplasm] + 3-Hydroxyisobutyrate [periplasm]
   Genes: null
   Note: PROTEIN_ASSOCIATION: null
PROTEIN_CLASS: null
SOURCE: Opt208964
DGR: 0
DGR_ERROR: 2
KEGG: null
METACYC: null
BIGG: null
IMO1056: null
KEGG_PATHWAY: null
METACYC_PATHWAY: null
MODELSEED_PATHWAY: null
REFERENCES: null

146. Itaconate transport via proton symport (periplasm to cytoplasm, reversible) (rxn12562)
   2 H+ [cytosol] + Itaconate [cytosol] <-> 2 H+ [periplasm] + Itaconate [periplasm]
   Genes: null
   Note: PROTEIN_ASSOCIATION: null
PROTEIN_CLASS: null
SOURCE: Opt208964
DGR: 0
DGR_ERROR: 2
KEGG: null
METACYC: null
BIGG: null
IMO1056: null
KEGG_PATHWAY: null
METACYC_PATHWAY: null
MODELSEED_PATHWAY: null
REFERENCES: null

147. Acetamide transport via proton symport (periplasm to cytoplasm, reversible) (rxn12563)
   H+ [cytosol] + Acetamide [cytosol] <-> H+ [periplasm] + Acetamide [periplasm]
   Genes: null
   Note: PROTEIN_ASSOCIATION: null
PROTEIN_CLASS: null
SOURCE: Opt208964
DGR: 0
DGR_ERROR: 2
KEGG: null
METACYC: null
BIGG: null
IMO1056: null
KEGG_PATHWAY: null
METACYC_PATHWAY: null
MODELSEED_PATHWAY: null
REFERENCES: null

148. 5-Aminopentanoate transport via proton symport (periplasm to cytoplasm, reversible) (rxn12566)
   H+ [cytosol] + 5-Aminopentanoate [cytosol] <-> H+ [periplasm] + 5-Aminopentanoate [periplasm]
   Genes: null
   Note: PROTEIN_ASSOCIATION: null
PROTEIN_CLASS: null
SOURCE: Opt208964
DGR: 0
DGR_ERROR: 2
KEGG: null
METACYC: null
BIGG: null
IMO1056: null
KEGG_PATHWAY: null
METACYC_PATHWAY: null
MODELSEED_PATHWAY: null
REFERENCES: null

149. 3-Sulfino-L-alanine transport via proton antiport (periplasm to cytoplasm, reversible) (rxn12567)
   3-Sulfinoalanine [cytosol] + H+ [periplasm] <-> H+ [cytosol] + 3-Sulfinoalanine [periplasm]
   Genes: null
   Note: PROTEIN_ASSOCIATION: null
PROTEIN_CLASS: null
SOURCE: Opt208964
DGR: 0
DGR_ERROR: 2
KEGG: null
METACYC: null
BIGG: null
IMO1056: null
KEGG_PATHWAY: null
METACYC_PATHWAY: null
MODELSEED_PATHWAY: null
REFERENCES: null

150. N-Acetylmethionine transport via proton symport (periplasm to cytoplasm, reversible) (rxn12570)
   H+ [cytosol] + N-Acetylmethionine [cytosol] <-> H+ [periplasm] + N-Acetylmethionine [periplasm]
   Genes: null
   Note: PROTEIN_ASSOCIATION: null
PROTEIN_CLASS: null
SOURCE: Opt208964
DGR: 0
DGR_ERROR: 2
KEGG: null
METACYC: null
BIGG: null
IMO1056: null
KEGG_PATHWAY: null
METACYC_PATHWAY: null
MODELSEED_PATHWAY: null
REFERENCES: null

151. Quinate transport via proton symport (periplasm to cytoplasm, reversible) (rxn12571)
   H+ [cytosol] + Quinate [cytosol] <-> H+ [periplasm] + Quinate [periplasm]
   Genes: null
   Note: PROTEIN_ASSOCIATION: null
PROTEIN_CLASS: null
SOURCE: Opt208964
DGR: 0
DGR_ERROR: 2
KEGG: null
METACYC: null
BIGG: null
IMO1056: null
KEGG_PATHWAY: null
METACYC_PATHWAY: null
MODELSEED_PATHWAY: null
REFERENCES: null

152. Lipoamide transport via proton symport (periplasm to cytoplasm, reversible) (rxn12577)
   H+ [cytosol] + Lipoamide [cytosol] <-> H+ [periplasm] + Lipoamide [periplasm]
   Genes: null
   Note: PROTEIN_ASSOCIATION: null
PROTEIN_CLASS: null
SOURCE: Opt208964
DGR: 0
DGR_ERROR: 2
KEGG: null
METACYC: null
BIGG: null
IMO1056: null
KEGG_PATHWAY: null
METACYC_PATHWAY: null
MODELSEED_PATHWAY: null
REFERENCES: null

153. Phosphotyrosine transport via proton symport (periplasm to cytoplasm, reversible) (rxn12580)
   H+ [cytosol] + Phosphotyrosine [cytosol] <-> H+ [periplasm] + Phosphotyrosine [periplasm]
   Genes: null
   Note: PROTEIN_ASSOCIATION: null
PROTEIN_CLASS: null
SOURCE: Opt208964
DGR: 0
DGR_ERROR: 2
KEGG: null
METACYC: null
BIGG: null
IMO1056: null
KEGG_PATHWAY: null
METACYC_PATHWAY: null
MODELSEED_PATHWAY: null
REFERENCES: null

154. D-Glucose 1-phosphate transport via proton symport (periplasm to cytoplasm, reversible) (rxn12582)
   H+ [cytosol] + Glucose-1-phosphate [cytosol] <-> H+ [periplasm] + Glucose-1-phosphate [periplasm]
   Genes: null
   Note: PROTEIN_ASSOCIATION: null
PROTEIN_CLASS: null
SOURCE: Opt208964
DGR: 0
DGR_ERROR: 2
KEGG: null
METACYC: null
BIGG: null
IMO1056: null
KEGG_PATHWAY: null
METACYC_PATHWAY: null
MODELSEED_PATHWAY: null
REFERENCES: null

155. 4-Aminobenzenesulfonate transport via proton symport (periplasm to cytoplasm, reversible) (rxn12584)
   H+ [cytosol] + Sulfanilic acid [cytosol] <-> H+ [periplasm] + Sulfanilic acid [periplasm]
   Genes: null
   Note: PROTEIN_ASSOCIATION: null
PROTEIN_CLASS: null
SOURCE: Opt208964
DGR: 0
DGR_ERROR: 2
KEGG: null
METACYC: null
BIGG: null
IMO1056: null
KEGG_PATHWAY: null
METACYC_PATHWAY: null
MODELSEED_PATHWAY: null
REFERENCES: null

156. 1-(4-Hydroxyphenyl)-2-aminoethanol transport via proton antiport (periplasm to cytoplasm, reversible) (rxn12586)
   Octopamine [cytosol] + H+ [periplasm] <-> H+ [cytosol] + Octopamine [periplasm]
   Genes: null
   Note: PROTEIN_ASSOCIATION: null
PROTEIN_CLASS: null
SOURCE: Opt208964
DGR: 0
DGR_ERROR: 2
KEGG: null
METACYC: null
BIGG: null
IMO1056: null
KEGG_PATHWAY: null
METACYC_PATHWAY: null
MODELSEED_PATHWAY: null
REFERENCES: null

157. Mannitol transport via proton symport (periplasm to cytoplasm, reversible) (rxn12587)
   H+ [cytosol] + D-Mannitol [cytosol] <-> H+ [periplasm] + D-Mannitol [periplasm]
   Genes: null
   Note: PROTEIN_ASSOCIATION: null
PROTEIN_CLASS: null
SOURCE: Opt208964
DGR: 0
DGR_ERROR: 2
KEGG: null
METACYC: TRANS-RXNAVI-27173.ce.brachyexp.MANNITOL_MANNITOL
BIGG: U163
IMO1056: null
KEGG_PATHWAY: null
METACYC_PATHWAY: null
MODELSEED_PATHWAY: null
REFERENCES: null

158. Trans-4-Hydroxy-L-proline transport via proton symport (periplasm to cytoplasm, reversible) (rxn12590)
   H+ [cytosol] + trans-4-Hydroxy-L-proline [cytosol] <-> H+ [periplasm] + trans-4-Hydroxy-L-proline [periplasm]
   Genes: null
   Note: PROTEIN_ASSOCIATION: null
PROTEIN_CLASS: null
SOURCE: Opt208964
DGR: 0
DGR_ERROR: 2
KEGG: null
METACYC: null
BIGG: null
IMO1056: null
KEGG_PATHWAY: null
METACYC_PATHWAY: null
MODELSEED_PATHWAY: null
REFERENCES: null

159. Tween 20 transport via proton symport (periplasm to cytoplasm, reversible) (rxn12595)
   H+ [cytosol] + Tween 20 [cytosol] <-> H+ [periplasm] + Tween 20 [periplasm]
   Genes: null
   Note: PROTEIN_ASSOCIATION: null
PROTEIN_CLASS: null
SOURCE: Opt208964
DGR: 0
DGR_ERROR: 2
KEGG: null
METACYC: null
BIGG: null
IMO1056: null
KEGG_PATHWAY: null
METACYC_PATHWAY: null
MODELSEED_PATHWAY: null
REFERENCES: null

160. Hexanoic acid transport via proton symport (periplasm to cytoplasm, reversible) (rxn12596)
   H+ [cytosol] + Hexanoate [cytosol] <-> H+ [periplasm] + Hexanoate [periplasm]
   Genes: PA2002
   Note: PROTEIN_ASSOCIATION: PA2002
PROTEIN_CLASS: 2.A.73.1
SOURCE: Opt208964
DGR: 0
DGR_ERROR: 2
KEGG: null
METACYC: null
BIGG: null
IMO1056: null
KEGG_PATHWAY: null
METACYC_PATHWAY: null
MODELSEED_PATHWAY: null
REFERENCES: null

161. L-Carnitine transport via proton symport (periplasm to cytoplasm, reversible) (rxn12605)
   H+ [cytosol] + Carnitine [cytosol] <-> H+ [periplasm] + Carnitine [periplasm]
   Genes: null
   Note: PROTEIN_ASSOCIATION: null
PROTEIN_CLASS: null
SOURCE: Opt208964
DGR: 0
DGR_ERROR: 2
KEGG: null
METACYC: null
BIGG: null
IMO1056: null
KEGG_PATHWAY: null
METACYC_PATHWAY: null
MODELSEED_PATHWAY: null
REFERENCES: null

162. Thiourea transport via proton symport (periplasm to cytoplasm, reversible) (rxn12609)
   H+ [cytosol] + Thiourea [cytosol] <-> H+ [periplasm] + Thiourea [periplasm]
   Genes: null
   Note: PROTEIN_ASSOCIATION: null
PROTEIN_CLASS: null
SOURCE: Opt208964
DGR: 0
DGR_ERROR: 2
KEGG: null
METACYC: null
BIGG: null
IMO1056: null
KEGG_PATHWAY: null
METACYC_PATHWAY: null
MODELSEED_PATHWAY: null
REFERENCES: null

163. Glycerol 2-phosphate transport via proton symport (periplasm to cytoplasm, reversible) (rxn12610)
   H+ [cytosol] + Glycerol 2-phosphate [cytosol] <-> H+ [periplasm] + Glycerol 2-phosphate [periplasm]
   Genes: null
   Note: PROTEIN_ASSOCIATION: null
PROTEIN_CLASS: null
SOURCE: Opt208964
DGR: 0
DGR_ERROR: 2
KEGG: null
METACYC: null
BIGG: null
IMO1056: null
KEGG_PATHWAY: null
METACYC_PATHWAY: null
MODELSEED_PATHWAY: null
REFERENCES: null

164. N-Acetyl-L-glutamate transport via proton symport (periplasm to cytoplasm, reversible) (rxn12612)
   2 H+ [cytosol] + N-Acetyl-L-glutamate [cytosol] <-> 2 H+ [periplasm] + N-Acetyl-L-glutamate [periplasm]
   Genes: null
   Note: PROTEIN_ASSOCIATION: null
PROTEIN_CLASS: null
SOURCE: Opt208964
DGR: 0
DGR_ERROR: 2
KEGG: null
METACYC: null
BIGG: null
IMO1056: null
KEGG_PATHWAY: null
METACYC_PATHWAY: null
MODELSEED_PATHWAY: null
REFERENCES: null

165. D-Cysteine transport via proton symport (periplasm to cytoplasm, reversible) (rxn12613)
   H+ [cytosol] + D-Cysteine [cytosol] <-> H+ [periplasm] + D-Cysteine [periplasm]
   Genes: null
   Note: PROTEIN_ASSOCIATION: null
PROTEIN_CLASS: null
SOURCE: Opt208964
DGR: 0
DGR_ERROR: 2
KEGG: null
METACYC: null
BIGG: null
IMO1056: null
KEGG_PATHWAY: null
METACYC_PATHWAY: null
MODELSEED_PATHWAY: null
REFERENCES: null

166. D-Glucosamine 6-phosphate transport via proton symport (periplasm to cytoplasm, reversible) (rxn12617)
   H+ [cytosol] + D-Glucosamine phosphate [cytosol] <-> H+ [periplasm] + D-Glucosamine phosphate [periplasm]
   Genes: null
   Note: PROTEIN_ASSOCIATION: null
PROTEIN_CLASS: null
SOURCE: Opt208964
DGR: 0
DGR_ERROR: 2
KEGG: null
METACYC: null
BIGG: null
IMO1056: null
KEGG_PATHWAY: null
METACYC_PATHWAY: null
MODELSEED_PATHWAY: null
REFERENCES: null

167. Cysteamine transport via proton antiport (periplasm to cytoplasm, reversible) (rxn12622)
   Cysteamine [cytosol] + H+ [periplasm] <-> H+ [cytosol] + Cysteamine [periplasm]
   Genes: null
   Note: PROTEIN_ASSOCIATION: null
PROTEIN_CLASS: null
SOURCE: Opt208964
DGR: 0
DGR_ERROR: 2
KEGG: null
METACYC: null
BIGG: null
IMO1056: null
KEGG_PATHWAY: null
METACYC_PATHWAY: null
MODELSEED_PATHWAY: null
REFERENCES: null

168. 2-Dehydro-D-gluconate import via proton symport (periplasm to cytoplasm, irrversible) (rxn12783)
   H+ [periplasm] + 2-Dehydro-D-gluconate [periplasm] -> H+ [cytosol] + 2-Dehydro-D-gluconate [cytosol]
   Genes: PA2262
   Note: PROTEIN_ASSOCIATION: PA2262
PROTEIN_CLASS: null
SOURCE: Curation
DGR: 0
DGR_ERROR: 2
KEGG: null
METACYC: null
BIGG: null
IMO1056: null
KEGG_PATHWAY: null
METACYC_PATHWAY: null
MODELSEED_PATHWAY: null
REFERENCES: null

169. Cobalt transport out via proton antiporter (periplasm to cytoplasm, irreversible) (rxn13681)
   Co2+ [cytosol] + H+ [periplasm] -> H+ [cytosol] + Co2+ [periplasm]
   Genes: czcA and czcB and czcC
   Note: PROTEIN_ASSOCIATION: CzcC and CzcA and CzcB
PROTEIN_CLASS: 2.A.6.1.2
SOURCE: iMO1056
DGR: 0
DGR_ERROR: 2
KEGG: null
METACYC: TRANS-RXNBWI-115525.ce.maizeexp.CO+2_CO+2
BIGG: COBALTt|COBALTt3
IMO1056: COBALTt
KEGG_PATHWAY: null
METACYC_PATHWAY: null
MODELSEED_PATHWAY: null
REFERENCES: null

170. Ascorbate transport via proton symport (periplasm to cytoplasm, reversible) (rxn13811)
   L-Ascorbate [periplasm] + H+ [periplasm] -> L-Ascorbate [cytosol] + H+ [cytosol]
   Genes: null
   Note: PROTEIN_ASSOCIATION: null
PROTEIN_CLASS: null
SOURCE: iMO1056
DGR: 0
DGR_ERROR: 2
KEGG: null
METACYC: TRANS-RXN-208.ce
BIGG: null
IMO1056: ASCt2
KEGG_PATHWAY: null
METACYC_PATHWAY: null
MODELSEED_PATHWAY: null
REFERENCES: null

171. Glutarate imsport via proton symport (periplasm to cytoplasm, irreversible) (rxn13837)
   H+ [periplasm] + Glutarate [periplasm] -> H+ [cytosol] + Glutarate [cytosol]
   Genes: null
   Note: PROTEIN_ASSOCIATION: null
PROTEIN_CLASS: null
SOURCE: iMO1056
DGR: null
DGR_ERROR: 2
KEGG: null
METACYC: null
BIGG: null
IMO1056: GLUTARt
KEGG_PATHWAY: null
METACYC_PATHWAY: null
MODELSEED_PATHWAY: null
REFERENCES: null

172. Muconate transport via proton symport (periplasm to cytoplasm, reversible) (rxn13854)
   H+ [periplasm] + cis,cis-Muconate [periplasm] <-> H+ [cytosol] + cis,cis-Muconate [cytosol]
   Genes: mucK
   Note: PROTEIN_ASSOCIATION: MucK
PROTEIN_CLASS: 2.A.1.15
SOURCE: iMO1056
DGR: null
DGR_ERROR: 2
KEGG: null
METACYC: null
BIGG: null
IMO1056: MUCtr
KEGG_PATHWAY: null
METACYC_PATHWAY: null
MODELSEED_PATHWAY: null
REFERENCES: null

173. 2-Oxohexanedioic acid transport via proton symport (periplasm to cytoplasm, reversible) (rxn13865)
   H+ [periplasm] + 2-oxohexanedioic acid [periplasm] -> H+ [cytosol] + 2-oxohexanedioic acid [cytosol]
   Genes: null
   Note: PROTEIN_ASSOCIATION: null
PROTEIN_CLASS: null
SOURCE: iMO1056
DGR: null
DGR_ERROR: 2
KEGG: null
METACYC: null
BIGG: null
IMO1056: OHEXAt2
KEGG_PATHWAY: null
METACYC_PATHWAY: null
MODELSEED_PATHWAY: null
REFERENCES: null

174. Zinc export via proton antiport (cytoplasm to periplasm, irreversible) (rxn13919)
   Zn2+ [cytosol] + H+ [periplasm] -> H+ [cytosol] + Zn2+ [periplasm]
   Genes: (czcA) or (PA4467)
   Note: PROTEIN_ASSOCIATION: PA4467 or CzcA
PROTEIN_CLASS: 2.A.6.1.2|2.A.5.5
SOURCE: iMO1056
DGR: 0
DGR_ERROR: 2
KEGG: null
METACYC: TRANS-RXNAVI-27096.ce
BIGG: null
IMO1056: ZN2t
KEGG_PATHWAY: null
METACYC_PATHWAY: null
MODELSEED_PATHWAY: null
REFERENCES: null

175. D-Proline transport via sodium symport (periplasm to cytoplasm, reversible) (rxn99299)
   D-Proline [periplasm] + Na+ [periplasm] <-> D-Proline [cytosol] + Na+ [cytosol]
   Genes: (putP) or (PA0789) or (PA4343) or (PA5097)
   Note: PROTEIN_ASSOCIATION: PutP or PA0789 or PA5097 or PA4343
PROTEIN_CLASS: 2.A.21.2|2.A.3.1|2.A.3.1.9
SOURCE: Curation
DGR: null
DGR_ERROR: null
KEGG: null
METACYC: null
BIGG: null
IMO1056: null
KEGG_PATHWAY: null
METACYC_PATHWAY: null
MODELSEED_PATHWAY: null
REFERENCES: null

176. Choline sulfate import via proton symport (periplasm to cytoplasm, irreversible) (rxn99310)
   H+ [periplasm] + Choline sulfate [periplasm] -> H+ [cytosol] + Choline sulfate [cytosol]
   Genes: (PA3933) or (PA5291) or (betT1)
   Note: PROTEIN_ASSOCIATION: PA3933 or PA5291 or BetT1
PROTEIN_CLASS: 2.A.15.1.3|2.A.15.1.4
SOURCE: Curation
DGR: null
DGR_ERROR: null
KEGG: null
METACYC: null
BIGG: null
IMO1056: null
KEGG_PATHWAY: null
METACYC_PATHWAY: null
MODELSEED_PATHWAY: null
REFERENCES: null

177. Pyrophosphate import via proton symport (periplasm to cytoplasm, irreversible) (rxn99321)
   PPi [periplasm] + H+ [periplasm] -> PPi [cytosol] + H+ [cytosol]
   Genes: null
   Note: PROTEIN_ASSOCIATION: null
PROTEIN_CLASS: null
SOURCE: Curation
DGR: null
DGR_ERROR: null
KEGG: null
METACYC: null
BIGG: null
IMO1056: null
KEGG_PATHWAY: null
METACYC_PATHWAY: null
MODELSEED_PATHWAY: null
REFERENCES: null

178. Octanoic acid transport via proton symport (periplasm to cytoplasm, reversible) (rxn99416)
   H+ [periplasm] + octanoate [periplasm] <-> H+ [cytosol] + octanoate [cytosol]
   Genes: PA2002
   Note: PROTEIN_ASSOCIATION: PA2002
PROTEIN_CLASS: 2.A.73.1
SOURCE: Curation
DGR: null
DGR_ERROR: null
KEGG: null
METACYC: null
BIGG: null
IMO1056: null
KEGG_PATHWAY: null
METACYC_PATHWAY: null
MODELSEED_PATHWAY: null
REFERENCES: null

179. Butenoate transport via proton symport (periplasm to cytoplasm, reversible) (rxn99417)
   H+ [periplasm] + 2-Butenoate [periplasm] -> H+ [cytosol] + 2-Butenoate [cytosol]
   Genes: PA2002
   Note: PROTEIN_ASSOCIATION: PA2002
PROTEIN_CLASS: 2.A.73.1
SOURCE: Curation
DGR: null
DGR_ERROR: null
KEGG: null
METACYC: null
BIGG: null
IMO1056: null
KEGG_PATHWAY: null
METACYC_PATHWAY: null
MODELSEED_PATHWAY: null
REFERENCES: null

180. Propenoate transport via sodium symport (periplasm to cytoplasm) (rxn99428)
   Acrylate [periplasm] + Na+ [periplasm] <-> Acrylate [cytosol] + Na+ [cytosol]
   Genes: putP
   Note: PROTEIN_ASSOCIATION: PutP
PROTEIN_CLASS: 2.A.21.2
SOURCE: Curation
DGR: null
DGR_ERROR: null
KEGG: null
METACYC: null
BIGG: null
IMO1056: null
KEGG_PATHWAY: null
METACYC_PATHWAY: null
MODELSEED_PATHWAY: null
REFERENCES: null

181. Transport of 3-Hydroxyisovalerate via proton symport (periplasm to cytoplasm, reversible) (rxn99438)
   H+ [cytosol] + 3-Hydroxyisovalerate [cytosol] <-> H+ [periplasm] + 3-Hydroxyisovalerate [periplasm]
   Genes: null
   Note: PROTEIN_ASSOCIATION: null
PROTEIN_CLASS: null
SOURCE: Curation
DGR: null
DGR_ERROR: null
KEGG: null
METACYC: null
BIGG: null
IMO1056: null
KEGG_PATHWAY: null
METACYC_PATHWAY: null
MODELSEED_PATHWAY: null
REFERENCES: null

182. GlcNAc-anhMurNAc tetrapeptide transport in via proton symport (periplasm) (rxn99782)
   H+ [periplasm] + N-Acetyl-D-glucosamine(anhydrous)N-Acetylmuramyl-tetrapeptide [periplasm] -> H+ [cytosol] + N-Acetyl-D-glucosamine(anhydrous)N-Acetylmuramyl-tetrapeptide [cytosol]
   Genes: ampG
   Note: PROTEIN_ASSOCIATION: AmpG
PROTEIN_CLASS: null
SOURCE: Curation
DGR: null
DGR_ERROR: null
KEGG: null
METACYC: null
BIGG: null
IMO1056: null
KEGG_PATHWAY: null
METACYC_PATHWAY: null
MODELSEED_PATHWAY: null
REFERENCES: null

183. GlcNAc-anhMurNAc tripeptide transport in via proton symport (periplasm) (rxn99785)
   H+ [periplasm] + N-Acetyl-D-glucosamine(anhydrous)N-Acetylmuramyl-tripeptide [periplasm] -> H+ [cytosol] + N-Acetyl-D-glucosamine(anhydrous)N-Acetylmuramyl-tripeptide [cytosol]
   Genes: ampG
   Note: PROTEIN_ASSOCIATION: AmpG
PROTEIN_CLASS: null
SOURCE: Curation
DGR: null
DGR_ERROR: null
KEGG: null
METACYC: null
BIGG: null
IMO1056: null
KEGG_PATHWAY: null
METACYC_PATHWAY: null
MODELSEED_PATHWAY: null
REFERENCES: null

184. GlcNAc-anhMurNAc transport in via proton symport (periplasm) (rxn99786)
   H+ [periplasm] + N-Acetyl-D-glucosamine(anhydrous)N-Acetylmuramic acid [periplasm] -> H+ [cytosol] + N-Acetyl-D-glucosamine(anhydrous)N-Acetylmuramic acid [cytosol]
   Genes: ampG
   Note: PROTEIN_ASSOCIATION: AmpG
PROTEIN_CLASS: null
SOURCE: Curation
DGR: null
DGR_ERROR: null
KEGG: null
METACYC: null
BIGG: null
IMO1056: null
KEGG_PATHWAY: null
METACYC_PATHWAY: null
MODELSEED_PATHWAY: null
REFERENCES: null

185. 7,8-dihydroneopterin triphosphate transport via proton symport (periplasm to cytoplasm, reversible) (rxn70004)
   H+ [cytosol] + 7,8-Dihydroneopterin 3'-triphosphate [cytosol] <-> H+ [periplasm] + 7,8-Dihydroneopterin 3'-triphosphate [periplasm]
   Genes: null
   Note: PROTEIN_ASSOCIATION: null
PROTEIN_CLASS: null
SOURCE: Curation
DGR: 0
DGR_ERROR: 2
KEGG: null
METACYC: null
BIGG: null
IMO1056: null
KEGG_PATHWAY: null
METACYC_PATHWAY: null
MODELSEED_PATHWAY: null
REFERENCES: null

186. Dihydroneopterin transport via proton symport (periplasm to cytoplasm, reversible) (rxn70005)
   H+ [cytosol] + Dihydroneopterin [cytosol] <-> H+ [periplasm] + Dihydroneopterin [periplasm]
   Genes: null
   Note: PROTEIN_ASSOCIATION: null
PROTEIN_CLASS: null
SOURCE: Curation
DGR: 0
DGR_ERROR: 2
KEGG: null
METACYC: null
BIGG: null
IMO1056: null
KEGG_PATHWAY: null
METACYC_PATHWAY: null
MODELSEED_PATHWAY: null
REFERENCES: null

187. 2-Hydroxybutanoic acid transport via proton symport (periplasmic to cytoplasmic) (rxn70006)
   H+ [periplasm] + 2-Hydroxybutyrate [periplasm] <-> H+ [cytosol] + 2-Hydroxybutyrate [cytosol]
   Genes: null
   Note: PROTEIN_ASSOCIATION: null
PROTEIN_CLASS: null
SOURCE: Curation
DGR: 0
DGR_ERROR: 2
KEGG: null
METACYC: null
BIGG: null
IMO1056: null
KEGG_PATHWAY: null
METACYC_PATHWAY: null
MODELSEED_PATHWAY: null
REFERENCES: null

188. Sarcosine transport via proton symport (periplasmic to cytoplasmic) (rxn99792)
   H+ [periplasm] + Sarcosine [periplasm] <-> H+ [cytosol] + Sarcosine [cytosol]
   Genes: (PA0220) or (PA1485) or (lysP)
   Note: PROTEIN_ASSOCIATION: PA1485 or PA0220 or PA4628
PROTEIN_CLASS: 2.A.3
SOURCE: Curation
DGR: 0
DGR_ERROR: 2
KEGG: null
METACYC: null
BIGG: null
IMO1056: null
KEGG_PATHWAY: null
METACYC_PATHWAY: null
MODELSEED_PATHWAY: null
REFERENCES: null

189. Glycine betaine transport via proton symport (periplasmic to cytoplasmic) (rxn08638), EC 2.A.1.6.-
   H+ [periplasm] + BET [periplasm] <-> H+ [cytosol] + BET [cytosol]
   Genes: betT1
   Note: PROTEIN_ASSOCIATION: BetT1
PROTEIN_CLASS: 2.A.15
SOURCE: Curation
DGR: 0
DGR_ERROR: 2
KEGG: null
METACYC: TRANS-RXN-29A.cp
BIGG: GLYBt2pp
IMO1056: null
KEGG_PATHWAY: null
METACYC_PATHWAY: null
MODELSEED_PATHWAY: null
REFERENCES: null

190. Homocysteine transport via proton symport (periplasmic to cytoplasmic) (rxn99793)
   H+ [periplasm] + Homocysteine [periplasm] <-> H+ [cytosol] + Homocysteine [cytosol]
   Genes: (PA0220) or (PA0322) or (PA1147) or (PA1485) or (PA3597) or (PA4072) or (PA5510)
   Note: PROTEIN_ASSOCIATION: PA1147 or PA3597 or PA5510 or PA4072 or PA0322 or PA1485 or PA0220
PROTEIN_CLASS: 2.A.3
SOURCE: Curation
DGR: 0
DGR_ERROR: 2
KEGG: null
METACYC: null
BIGG: null
IMO1056: null
KEGG_PATHWAY: null
METACYC_PATHWAY: null
MODELSEED_PATHWAY: null
REFERENCES: null

191. D-Tagatose 6-phosphate trasnport via proton symporter (periplasm to cytoplasm) (rxn99826)
   H+ [periplasm] + D-Tagatose 6-phosphate [periplasm] <-> H+ [cytosol] + D-Tagatose 6-phosphate [cytosol]
   Genes: null
   Note: PROTEIN_ASSOCIATION: null
PROTEIN_CLASS: null
SOURCE: Curation
DGR: 0
DGR_ERROR: 2
KEGG: null
METACYC: null
BIGG: null
IMO1056: null
KEGG_PATHWAY: null
METACYC_PATHWAY: null
MODELSEED_PATHWAY: null
REFERENCES: null

192. PPPi trasnport via proton symporter (periplasm to cytoplasm) (rxn99828)
   H+ [periplasm] + Triphosphate [periplasm] <-> H+ [cytosol] + Triphosphate [cytosol]
   Genes: null
   Note: PROTEIN_ASSOCIATION: null
PROTEIN_CLASS: null
SOURCE: Curation
DGR: 0
DGR_ERROR: 2
KEGG: null
METACYC: null
BIGG: null
IMO1056: null
KEGG_PATHWAY: null
METACYC_PATHWAY: null
MODELSEED_PATHWAY: null
REFERENCES: null

193. L-Lysine import via proton antiport (periplasm to cytoplasm, irreversible) (rxn05305)
   H+ [cytosol] + L-Lysine [periplasm] -> L-Lysine [cytosol] + H+ [periplasm]
   Genes: (PA4365) or (lysP)
   Note: PROTEIN_ASSOCIATION: PA4365 or LysP
PROTEIN_CLASS: 2.A.75.1|2.A.3.1.2
SOURCE: Opt208964
DGR: 0
DGR_ERROR: 2
KEGG: null
METACYC: null
BIGG: LYSt3|LYSt3r
IMO1056: null
KEGG_PATHWAY: null
METACYC_PATHWAY: null
MODELSEED_PATHWAY: null
REFERENCES: null

194. L-Lysine transport via L-Cadaverine antipor (periplasm to cytoplasm, reversible) (rxn10148)
   L-Lysine [cytosol] + H+ [cytosol] + Cadaverine [periplasm] <-> Cadaverine [cytosol] + L-Lysine [periplasm] + H+ [periplasm]
   Genes: (PA1194) or (PA1819) or (arcD)
   Note: PROTEIN_ASSOCIATION: PA1819 or PA1194 or ArcD
PROTEIN_CLASS: 2.A.3.2
SOURCE: Opt208964
DGR: 0
DGR_ERROR: 2
KEGG: null
METACYC: null
BIGG: CADVt
IMO1056: null
KEGG_PATHWAY: null
METACYC_PATHWAY: null
MODELSEED_PATHWAY: null
REFERENCES: null

195. L-Lysine import via proton symport (periplasm to cytoplasm, irreversible) (rxn09674)
   L-Lysine [periplasm] + H+ [periplasm] -> L-Lysine [cytosol] + H+ [cytosol]
   Genes: lysP
   Note: PROTEIN_ASSOCIATION: LysP
PROTEIN_CLASS: 2.A.3.1.2
SOURCE: iMO1056|Opt208964
DGR: 0
DGR_ERROR: 2
KEGG: null
METACYC: TRANS-RXNBWI-115637.ce.maizeexp.LYS_LYS
BIGG: GAP1_20|LYP1|LYSt2r
IMO1056: LYSt6
KEGG_PATHWAY: null
METACYC_PATHWAY: null
MODELSEED_PATHWAY: null
REFERENCES: null